One subsystem of 861.5 (emmamglass/Bacterial_Pathogens_GENRE_Database), a genome-scale metabolic model of Fusobacterium ulcerans: 13 reactions and 13 genes.
The model file names no subsystems; reactions are grouped by the subsystem or pathway that their identifiers have in BiGG, VMH, KEGG or MetaCyc, so a group may be only a fragment of its pathway.
Gene identifiers with a prefix, such as ful:C4N20_03615, appear to be sequence matches in KEGG and can belong to other species.

- 2-C-methyl-D-erythritol2-4-cyclodiphosphate + 2 H+ + 2 Reducedferredoxin <=> 1-Hydroxy-2-methyl-2-butenyl 4-diphosphate + H2O + 2 Oxidizedferredoxin in the cytosol. (E)-4-hydroxy-3-methylbut-2-en-1-yl-diphosphate:oxidized ferredoxin (EC 1.17.7.1), encoded by ful:C4N20_03615.
- NADH + H+ + 1-Hydroxy-2-methyl-2-butenyl 4-diphosphate => DMAPP + H2O + NAD in the cytosol. (E)-4-hydroxy-3-methylbut-2-en-1-yl diphosphate reductase (EC 1.17.1.2), encoded by mtho:MOTHE_c13140 or piv:NCTC13079_00754 or ful:C4N20_04360.
- Isopentenyldiphosphate + DMAPP => PPi + H+ + Geranyldiphosphate in the cytosol. (2E,6E)-farnesyl diphosphate synthetase (EC 2.5.1.1), encoded by ful:C4N20_03560.
- Geranyldiphosphate + Isopentenyldiphosphate => PPi + H+ + Farnesyldiphosphate in the cytosol. (2E,6E)-farnesyl diphosphate synthase (EC 2.5.1.10), encoded by ful:C4N20_03560.
- 4 Isopentenyldiphosphate + Farnesyldiphosphate => all-trans-Heptaprenyl diphosphate + 4 PPi + 4 H+ in the cytosol. Heppp Synthase (EC 2.5.1.30), encoded by sth:STH903 or ful:C4N20_06990.
- Isopentenyldiphosphate + Farnesyldiphosphate => Geranylgeranyl diphosphate + PPi + H+ in the cytosol. Trans,Trans-Farnesyl-Diphosphate:Isopentenyl-Diphosphate Farnesyltranstransferase (EC 2.5.1.29), encoded by ful:C4N20_03560.
- NADPH + H+ + 1-Hydroxy-2-methyl-2-butenyl 4-diphosphate => H2O + NADP + Isopentenyldiphosphate in the cytosol. (E)-4-hydroxy-3-methylbut-2-en-1-yl diphosphate reductase (EC 1.17.1.2), encoded by mtho:MOTHE_c13140 or piv:NCTC13079_00754 or ful:C4N20_04360.
- trans,trans,cis-Geranylgeranyl diphosphate + 7 Isopentenyldiphosphate => 7 PPi + 7 H+ + Bactoprenyl diphosphate in the cytosol. Di-Trans,Poly-Cis-Decaprenyl-Diphosphate:Isopentenyl-Diphosphate (EC 2.5.1.31), encoded by ful:C4N20_06865.
- Mevalonic acid + 2 NAD + CoA <=> 2 NADH + 2 H+ + HMG-CoA in the cytosol. Hydroxymethylglutaryl-Coa Reductase (EC 1.1.1.88), encoded by ful:C4N20_07655.
- CMP + 2-C-methyl-D-erythritol2-4-cyclodiphosphate => 2-phospho-4--cytidine5-diphospho-2-C-methyl-D-erythritol in the cytosol. 2-C-methyl-D-erythritol 2,4-cyclodiphosphate synthase (EC 4.6.1.12), encoded by ful:C4N20_04800.
- ATP + 4--cytidine5-diphospho-2-C-methyl-D-erythritol <=> ADP + H+ + 2-phospho-4--cytidine5-diphospho-2-C-methyl-D-erythritol in the cytosol. Cdp-Me Kinase (EC 2.7.1.148), encoded by ful:C4N20_06265.
- S-Farnesyl protein + H2O <=> Protein C-terminal S-farnesyl-L-cysteine + Peptide in the cytosol. CAAX protease (EC 3.4.22.-, 3.4.24.84), encoded by fia:NA23_08365.
- NADP + 2-C-methyl-D-erythritol4-phosphate <=> NADPH + H+ + 1-deoxy-D-xylulose5-phosphate in the cytosol. 1-Deoxy-D-xylulose-5-phosphate isomeroreductase (EC 1.1.1.267), encoded by ful:C4N20_06875.

Subsystem: Terpenoid backbone biosynthesis